One subsystem of Generated by homology with MetaCyc database (JunGeng/Microbiota-D3), a genome-scale metabolic model of Pseudoflavonifractor capillosus ATCC 29799: 3 reactions and 2 genes.

- UDP-N-acetyl-alpha-D-muramoyl-L-alanyl-gamma-D-glutamyl-L-lysyl-D-alanyl-D-alanine + di-trans,octa-cis-undecaprenyl phosphate <=> undecaprenyl-diphospho-N-acetylmuramoyl-L-alanyl-gamma-D-glutamyl-L-lysyl- D-alanyl-D-alanine + UMP in the system. UDP-N-acetylmuramoyl-L-alanyl-D-glutamyl-meso-2,6-diaminopimelyl-D-alanyl-D-alanine:di-trans,poly-cis-undecaprenyl phosphate phospho-N-acetylmuramoyl-pentapeptide-transferase (EC 2.7.8.13), encoded by WP_040647819.1.
- 2 ditrans,octacis-undecaprenyldiphospho-N-acetyl-(N-acetylglucosaminyl)muramoyl-L-alanyl-gamma-D-isoglutaminyl-L-lysyl-(glycyl)5-D-alanyl-D-alanine => a peptidoglycan dimer (S. aureus) + H+ + di-trans,octa-cis-undecaprenyl diphosphate in the system. peptidoglycan glycosyltransferase (EC 2.4.1.129), encoded by WP_052647276.1.
- 2 a peptidoglycan dimer (S. aureus) => a peptidoglycan with D,D cross-link (S. aureus) + D-alanine in the system. peptidoglycan DD transpeptidase (EC 3.4.16.4), encoded by WP_052647276.1.

Subsystem: peptidoglycan biosynthesis II (staphylococci)